Pseudomonas_aeruginosa_T52373_SEED_model (liaochen1988/Source_code_for_Pseudomonas_Metabolomics_Paper): Reactions with no subsystem (part 1 of 3)
Organism: Pseudomonas aeruginosa
425 reactions and 317 genes.

1. N-Acyl-L-aspartate amidohydrolase, EC 3.5.1.15
   H2O + N-Acyl-L-aspartate <-> L-Aspartate + Carboxylic acid  (cytosol_0)
   Genes: fig|287.6632.peg.5241

2. aminopeptidase, EC 3.4.13.18
   H2O + gly-asp-L <-> Glycine + L-Aspartate  (cytosol_0)
   Genes: (fig|287.6632.peg.1673 or fig|287.6632.peg.2286 or fig|287.6632.peg.1344) or fig|287.6632.peg.1162 or fig|287.6632.peg.1919

3. Gly-Phe aminopeptidase, EC 3.4.11.2
   H2O + Gly-Phe <-> Glycine + L-Phenylalanine  (cytosol_0)
   Genes: (fig|287.6632.peg.1344 or fig|287.6632.peg.2286 or fig|287.6632.peg.1673) or fig|287.6632.peg.1162 or fig|287.6632.peg.1919

4. aminopeptidase, EC 3.4.13.18
   H2O + L-alanylglycine <-> Glycine + L-Alanine  (cytosol_0)
   Genes: (fig|287.6632.peg.1673 or fig|287.6632.peg.1344 or fig|287.6632.peg.2286) or fig|287.6632.peg.1162 or fig|287.6632.peg.1919

5. Gly-Try aminopeptidase, EC 3.4.11.2
   H2O + Gly-Tyr <-> Glycine + L-Tyrosine  (cytosol_0)
   Genes: (fig|287.6632.peg.2286 or fig|287.6632.peg.1344 or fig|287.6632.peg.1673) or fig|287.6632.peg.1162 or fig|287.6632.peg.1919

6. aminopeptidase, EC 3.4.13.18
   H2O + Gly-Gln <-> Glycine + L-Glutamine  (cytosol_0)
   Genes: (fig|287.6632.peg.2286 or fig|287.6632.peg.1344 or fig|287.6632.peg.1673) or fig|287.6632.peg.1162 or fig|287.6632.peg.1919

7. Gly-Cys aminopeptidase, EC 3.4.11.2
   H2O + Gly-Cys <-> Glycine + L-Cysteine  (cytosol_0)
   Genes: (fig|287.6632.peg.2286 or fig|287.6632.peg.1344 or fig|287.6632.peg.1673) or fig|287.6632.peg.1162 or fig|287.6632.peg.1919

8. methionyl aminopeptidase
   H2O + gly-glu-L <-> L-Glutamate + Glycine  (cytosol_0)
   Genes: (fig|287.6632.peg.1673 or fig|287.6632.peg.2286 or fig|287.6632.peg.1344) or fig|287.6632.peg.1162 or fig|287.6632.peg.1919

9. 10-Formyltetrahydrofolate:L-glutamate ligase (ADP-forming), EC 6.3.2.12, 6.3.2.17
   ATP + L-Glutamate + 10-Formyltetrahydrofolate -> ADP + Phosphate + H+ + 10-Formyl-THF-L-glutamate  (cytosol_0)
   Genes: fig|287.6632.peg.1891 and fig|287.6632.peg.1891

10. methionyl aminopeptidase
   H2O + ala-L-glu-L <-> L-Glutamate + L-Alanine  (cytosol_0)
   Genes: (fig|287.6632.peg.2286 or fig|287.6632.peg.1344 or fig|287.6632.peg.1673) or fig|287.6632.peg.1162 or fig|287.6632.peg.1919

11. 4-Hydroxy-L-glutamate:2-oxoglutarate aminotransferase, EC 2.6.1.23
   2-Oxoglutarate + 4-Hydroxy-L-glutamate <-> L-Glutamate + 4-Hydroxy-2-oxoglutarate  (cytosol_0)
   Genes: fig|287.6632.peg.5777 or fig|287.6632.peg.285 or fig|287.6632.peg.814 or fig|287.6632.peg.5301 or fig|287.6632.peg.4343

12. gamma glutamyltranspeptidase family protein, EC 2.3.2.2
   L-Glutamate + H+ + L-3-Cyanoalanine -> H2O + CO2 + gamma-Glutamyl-3-aminopropiononitrile  (cytosol_0)
   Genes: fig|287.6632.peg.385 or fig|287.6632.peg.3861 or fig|287.6632.peg.172

13. ATP:L-glutamate 1-phosphotransferase, EC 2.7.2.13
   ATP + L-Glutamate + H+ <-> ADP + L-Glutamyl 1-phosphate  (cytosol_0)
   Genes: fig|287.6632.peg.589

14. GramNegativeBiomass auto biomass
   0.211073 L-Threonine + 0.00309647 Co2+ + 0.00309647 5-Methyltetrahydrofolate + 0.00309647 Tetrahydrofolate + 0.0792636 L-Histidine + 0.154519 L-Phenylalanine + 0.00309647 Putrescine + 0.00309647 fe3 + 0.010648 Phosphatidylglycerol dioctadecanoyl + 0.0761465 L-Cysteine + 0.219088 L-Glutamine + 0.00309647 Calomide + 0.200831 L-Aspartate + 0.0213058 dGTP + 0.00309647 NAD + 0.010648 Dianteisoheptadecanoylphosphatidylglycerol + 0.135407 GTP + 0.0107301 dATP + 0.200831 L-Asparagine + 0.127801 L-Methionine + 0.246697 L-Arginine + 0.0841036 CTP + 0.010648 Anteisoheptadecanoylcardiolipin (B. subtilis) + DNA replication + 0.0472019 L-Tryptophan + 0.00309647 Cu2+ + 0.00309647 GSH + 0.00309647 Mg + Protein biosynthesis + RNA transcription + 0.00309647 ACP + 0.0250106 Bactoprenyl diphosphate + 0.00309647 10-Formyltetrahydrofolate + 0.0107301 TTP + 0.00309647 Heme + 0.00309647 Siroheme + 0.427934 L-Alanine + 0.120677 L-Tyrosine + 0.00309647 Ca2+ + 0.010648 Diisoheptadecanoylphosphatidylglycerol + 0.010648 phosphatidylethanolamine dioctadecanoyl + 0.179456 L-Serine + 0.00309647 Ubiquinone-8 + 0.0213058 dCTP + 0.00309647 2-Demethylmenaquinone 8 + 0.00309647 FAD + 0.00309647 K+ + 40.1102 ATP + 0.00309647 Menaquinone 8 + 0.010648 Stearoylcardiolipin (B. subtilis) + 0.00309647 Riboflavin + 0.00309647 CoA + 0.010648 Isoheptadecanoylcardiolipin (B. subtilis) + 0.010648 Dianteisoheptadecanoylphosphatidylethanolamine + 0.184355 L-Proline + 0.010648 Diisoheptadecanoylphosphatidylethanolamine + 35.5403 H2O + 0.285438 L-Lysine + 0.00309647 TPP + 0.00309647 Cl- + 0.00309647 NADP + 0.00309647 S-Adenosyl-L-methionine + 0.219088 L-Glutamate + 0.00309647 Sulfate + 0.00309647 Fe2+ + 0.352233 L-Valine + 0.0250106 core oligosaccharide lipid A + 0.00309647 Spermidine + 0.50987 Glycine + 0.0908319 UTP + 0.00309647 Pyridoxal phosphate + 0.00309647 Zn2+ + 0.0250106 Peptidoglycan polymer (n subunits) + 0.00309647 Mn2+ + 0.375389 L-Leucine + 0.241799 L-Isoleucine -> 0.00309647 Cobinamide + 0.00309647 apo-ACP + Biomass + 40 H+ + 0.0250106 Peptidoglycan polymer (n-1 subunits) + 39.9969 Phosphate + 40 ADP + 0.48459 PPi + 0.00309647 Dimethylbenzimidazole  (cytosol_0)

15. Peptidoglycan subunit synthesis
   Undecaprenyl-diphospho-N-acetylmuramoyl--N-acetylglucosamine-L-ala-D-glu-meso-2-6-diaminopimeloyl-D-ala-D-ala + Peptidoglycan polymer (n-1 subunits) <-> Bactoprenyl diphosphate + Peptidoglycan polymer (n subunits)  (cytosol_0)
   Genes: fig|287.6632.peg.5375 or fig|287.6632.peg.5014

16. methionyl aminopeptidase
   H2O + ala-L-Thr-L <-> L-Alanine + L-Threonine  (cytosol_0)
   Genes: (fig|287.6632.peg.1673 or fig|287.6632.peg.2286 or fig|287.6632.peg.1344) or fig|287.6632.peg.1162 or fig|287.6632.peg.1919

17. aminopeptidase, EC 3.4.13.18
   H2O + Ala-Gln <-> L-Alanine + L-Glutamine  (cytosol_0)
   Genes: (fig|287.6632.peg.1673 or fig|287.6632.peg.1344 or fig|287.6632.peg.2286) or fig|287.6632.peg.1162 or fig|287.6632.peg.1919

18. aminopeptidase, EC 3.4.13.18
   H2O + ala-L-asp-L <-> L-Alanine + L-Aspartate  (cytosol_0)
   Genes: (fig|287.6632.peg.1673 or fig|287.6632.peg.1344 or fig|287.6632.peg.2286) or fig|287.6632.peg.1162 or fig|287.6632.peg.1919

19. aminopeptidase, EC 3.4.13.18
   H2O + Ala-His <-> L-Alanine + L-Histidine  (cytosol_0)
   Genes: (fig|287.6632.peg.2286 or fig|287.6632.peg.1344 or fig|287.6632.peg.1673) or fig|287.6632.peg.1162 or fig|287.6632.peg.1919

20. methionyl aminopeptidase
   H2O + H+ + met-L-ala-L <-> L-Alanine + L-Methionine  (cytosol_0)
   Genes: (fig|287.6632.peg.1344 or fig|287.6632.peg.2286 or fig|287.6632.peg.1673) or fig|287.6632.peg.1162 or fig|287.6632.peg.1919

21. aminopeptidase, EC 3.4.13.18
   H2O + Gly-Met <-> Glycine + L-Methionine  (cytosol_0)
   Genes: (fig|287.6632.peg.1344 or fig|287.6632.peg.2286 or fig|287.6632.peg.1673) or fig|287.6632.peg.1162 or fig|287.6632.peg.1919

22. Gly-Leu aminopeptidase, EC 3.4.11.2
   H2O + Gly-Leu <-> Glycine + L-Leucine  (cytosol_0)
   Genes: (fig|287.6632.peg.1673 or fig|287.6632.peg.2286 or fig|287.6632.peg.1344) or fig|287.6632.peg.1162 or fig|287.6632.peg.1919

23. Glycodeoxycholate amidohydrolase, EC 3.5.1.24
   H2O + Glycodeoxycholate <-> Glycine + Deoxycholate  (cytosol_0)
   Genes: fig|287.6632.peg.5270 or fig|287.6632.peg.5891 or fig|287.6632.peg.4407 or fig|287.6632.peg.5836

24. methionyl aminopeptidase
   H2O + gly-asn-L <-> Glycine + L-Asparagine  (cytosol_0)
   Genes: (fig|287.6632.peg.1344 or fig|287.6632.peg.2286 or fig|287.6632.peg.1673) or fig|287.6632.peg.1162 or fig|287.6632.peg.1919

25. Taurodeoxycholate amidohydrolase, EC 3.5.1.24
   H2O + Taurodeoxycholate <-> Taurine + Deoxycholate  (cytosol_0)
   Genes: fig|287.6632.peg.5836 or fig|287.6632.peg.4407 or fig|287.6632.peg.5891 or fig|287.6632.peg.5270

26. N(alpha)-Benzyloxycarbonyl-L-leucine urethanehydrolase, EC 3.5.1.64
   H2O + H+ + N(alpha)-Benzyloxycarbonyl-L-leucine <-> CO2 + L-Leucine + Phenylcarbinol  (cytosol_0)
   Genes: fig|287.6632.peg.5421

27. L-Histidinol:NAD+ oxidoreductase, EC 1.1.1.23
   H2O + 2 NAD + L-Histidinol <-> 2 NADH + 3 H+ + L-Histidine  (cytosol_0)
   Genes: fig|287.6632.peg.4729

28. L-Glutamine:D-glutamyl-peptide 5-glutamyltransferase, EC 2.3.2.1
   L-Glutamine + D-Glutamyl-peptide <-> NH3 + 5-L-Glutamyl-D-glutamyl-peptide  (cytosol_0)
   Genes: fig|287.6632.peg.2142

29. thiazole phosphate synthesis
   ATP + L-Tyrosine + L-Cysteine + 1-deoxy-D-xylulose5-phosphate -> H2O + CO2 + PPi + AMP + L-Alanine + 2 H+ + 4-Methyl-5--2-phosphoethyl-thiazole + 4-Hydroxy-benzylalcohol  (cytosol_0)
   Genes: unknown genes and (fig|287.6632.peg.3073 or fig|287.6632.peg.2051) and fig|287.6632.peg.406

30. L phenylalanine tetrahydrobiopterin oxygen oxidoreductase4 hydroxylating, EC 1.14.16.1
   O2 + L-Phenylalanine + Tetrahydrobiopterin -> L-Tyrosine + 4a-Hydroxytetrahydrobiopterin  (cytosol_0)
   Genes: fig|287.6632.peg.4341

31. 4a-hydroxytetrahydrobiopterin hydro-lyase, EC 4.2.1.96
   4a-Hydroxytetrahydrobiopterin <-> H2O + Dihydrobiopterin  (cytosol_0)
   Genes: fig|287.6632.peg.4342

32. Acyl-CoA hydrolase, EC 3.1.2.18, 3.1.2.19, 3.1.2.20
   H2O + Acyl-CoA <-> CoA + Carboxylic acid + 2 H+  (cytosol_0)
   Genes: fig|287.6632.peg.1258 or fig|287.6632.peg.2353 or fig|287.6632.peg.5872

33. rxn07056, EC 3.5.1.1, 3.5.1.12, 3.5.1.19
   H2O + Amide <-> NH3 + Carboxylic acid  (cytosol_0)
   Genes: fig|287.6632.peg.1405 or fig|287.6632.peg.312

34. Methylenediurea aminohydrolase, EC 3.5.3.21
   2 H2O + 2 H+ + Methylenediurea <-> CO2 + 2 NH3 + N-(Hydroxymethyl)urea  (cytosol_0)
   Genes: fig|287.6632.peg.3679

35. N-(Aminomethyl)urea aminohydrolase, EC 3.5.3.21
   H2O + N-(Aminomethyl)urea <-> NH3 + N-(Hydroxymethyl)urea  (cytosol_0)
   Genes: fig|287.6632.peg.3679

36. FACOAL160(ISO), EC 6.2.1.3
   ATP + CoA + fa6 -> PPi + AMP + fa6coa  (cytosol_0)
   Genes: fig|287.6632.peg.1701 or fig|287.6632.peg.1700 or fig|287.6632.peg.3554 or fig|287.6632.peg.3207 or fig|287.6632.peg.1131 or fig|287.6632.peg.2876

37. isohexadecanoyl-1-acylglycerol-3-phosphate O-acyltransferase, EC 2.3.1.51
   fa6coa + 1-isohexadecanoyl-sn-glycerol 3-phosphate -> CoA + H+ + 1,2-diisohexadecanoyl-sn-glycerol 3-phosphate  (cytosol_0)
   Genes: fig|287.6632.peg.382

38. isohexadecanoyl-phosphatidate cytidylyltransferase, EC 2.7.7.41
   CTP + 1,2-diisohexadecanoyl-sn-glycerol 3-phosphate <-> PPi + H+ + CDP-1,2-diisohexadecanoylglycerol  (cytosol_0)
   Genes: fig|287.6632.peg.1350 or fig|287.6632.peg.2542

39. isohexadecanoyl-CDPdiacylglycerol-serine O-phosphatidyltransferase, EC 2.7.8.8
   L-Serine + CDP-1,2-diisohexadecanoylglycerol -> CMP + 2 H+ + Diisohexadecanoylphosphatidylserine  (cytosol_0)
   Genes: fig|287.6632.peg.5005

40. isohexadecanoyl-phosphatidylserine decarboxylase, EC 4.1.1.65
   2 H+ + Diisohexadecanoylphosphatidylserine <-> CO2 + Diisohexadecanoylphosphatidylethanolamine  (cytosol_0)
   Genes: fig|287.6632.peg.5280

41. isohexadecanoyl-CDPdiacylglycerol:sn-glycerol-3-phosphate 3-phosphatidyltransferase, EC 2.7.8.5
   Glycerol-3-phosphate + CDP-1,2-diisohexadecanoylglycerol <-> CMP + Diisohexadecanoylphosphatidylglycerophosphate  (cytosol_0)
   Genes: fig|287.6632.peg.2487

42. isohexadecanoyl-Phosphatidylglycerophosphate phosphohydrolase, EC 3.1.3.27
   H2O + Diisohexadecanoylphosphatidylglycerophosphate -> Phosphate + H+ + Diisohexadecanoylphosphatidylglycerol  (cytosol_0)
   Genes: fig|287.6632.peg.935

43. isohexadecanoyl-Diacylglycerol kinase, EC 2.7.1.107
   ATP + 1,2-Diisohexadecanoyl-sn-glycerol <-> ADP + 1,2-diisohexadecanoyl-sn-glycerol 3-phosphate  (cytosol_0)
   Genes: fig|287.6632.peg.1399

44. isohexadecanoyl-glycerol-3-phosphate O-acyltransferase, EC 2.3.1.15
   Glycerol-3-phosphate + fa6coa -> CoA + 1-isohexadecanoyl-sn-glycerol 3-phosphate  (cytosol_0)
   Genes: fig|287.6632.peg.1328

45. 14-methyl-pentadecanoyl-ACP:[acyl-carrier-protein] transferase, EC 2.3.1.0
   CoA + 2 H+ + 14-methyl-pentadecanoyl-ACP <-> fa6coa + ACP  (cytosol_0)
   Genes: fig|287.6632.peg.2040 or fig|287.6632.peg.226

46. Acyl carrier protein acetyltransferase
   CoA + Myristoyl-ACP <-> Myristoyl-CoA + ACP  (cytosol_0)
   Genes: fig|287.6632.peg.2040 or fig|287.6632.peg.226

47. myristoyl-glycerol-3-phosphate O-acyltransferase, EC 2.3.1.15
   Glycerol-3-phosphate + Myristoyl-CoA -> CoA + 1-tetradecanoyl-sn-glycerol 3-phosphate  (cytosol_0)
   Genes: fig|287.6632.peg.1328

48. 1-tetradecanoyl-sn-glycerol 3-phosphate O-acyltransferase (n-C14:0), EC 2.3.1.51
   H+ + Myristoyl-ACP + 1-tetradecanoyl-sn-glycerol 3-phosphate -> ACP + 1,2-ditetradecanoyl-sn-glycerol 3-phosphate  (cytosol_0)
   Genes: fig|287.6632.peg.382

49. stearyl-ACP:[acyl-carrier-protein] transferase, EC 2.3.1.3
   CoA + H+ + Octodecanoyl-ACP <-> strcoa + ACP  (cytosol_0)
   Genes: fig|287.6632.peg.226 or fig|287.6632.peg.2040

50. stearoyl-1-acylglycerol-3-phosphate O-acyltransferase, EC 2.3.1.51
   H+ + strcoa + 1-octadecanoyl-sn-glycerol 3-phosphate -> CoA + 1,2-dioctadecanoyl-sn-glycerol 3-phosphate  (cytosol_0)
   Genes: fig|287.6632.peg.382

51. CDP-diacylglycerol synthetase (n-C18:0), EC 2.7.7.41
   CTP + 1,2-dioctadecanoyl-sn-glycerol 3-phosphate <-> PPi + H+ + CDP-1,2-dioctadecanoylglycerol  (cytosol_0)
   Genes: fig|287.6632.peg.2542 or fig|287.6632.peg.1350

52. Phosphatidylserine syntase (n-C18:0), EC 2.7.8.8
   L-Serine + CDP-1,2-dioctadecanoylglycerol -> CMP + 2 H+ + phosphatidylserine dioctadecanoyl  (cytosol_0)
   Genes: fig|287.6632.peg.5005

53. Phosphatidylserine decarboxylase (n-C18:0), EC 4.1.1.65
   2 H+ + phosphatidylserine dioctadecanoyl <-> CO2 + phosphatidylethanolamine dioctadecanoyl  (cytosol_0)
   Genes: fig|287.6632.peg.5280

54. Phosphatidylglycerol synthase (n-C18:0), EC 2.7.8.5
   Glycerol-3-phosphate + CDP-1,2-dioctadecanoylglycerol <-> CMP + Phosphatidylglycerophosphate dioctadecanoyl  (cytosol_0)
   Genes: fig|287.6632.peg.2487

55. phosphatidylglycerol phosphate phosphatase (n-C18:0), EC 3.1.3.27
   H2O + Phosphatidylglycerophosphate dioctadecanoyl -> Phosphate + H+ + Phosphatidylglycerol dioctadecanoyl  (cytosol_0)
   Genes: fig|287.6632.peg.935

56. stearoyl-cardiolipin synthase
   2 Phosphatidylglycerol dioctadecanoyl -> Stearoylcardiolipin (B. subtilis) + Glycerol  (cytosol_0)
   Genes: unknown gene

57. diacylglycerol kinase (n-C18:0), EC 2.7.1.107
   ATP + 1,2-Diacyl-sn-glycerol dioctadecanoyl <-> ADP + 1,2-dioctadecanoyl-sn-glycerol 3-phosphate  (cytosol_0)
   Genes: fig|287.6632.peg.1399

58. 13-methyl-tetra-decanoyl-ACP:[acyl-carrier-protein] transferase, EC 2.3.1.0
   CoA + 2 H+ + 13-methyl-tetra-decanoyl-ACP <-> fa3coa + ACP  (cytosol_0)
   Genes: fig|287.6632.peg.226 or fig|287.6632.peg.2040

59. isopentadecanoyl-glycerol-3-phosphate O-acyltransferase, EC 2.3.1.15
   Glycerol-3-phosphate + fa3coa -> CoA + 1-isopentadecanoyl-sn-glycerol 3-phosphate  (cytosol_0)
   Genes: fig|287.6632.peg.1328

60. isopentadecanoyl-1-acylglycerol-3-phosphate O-acyltransferase, EC 2.3.1.51
   fa3coa + 1-isopentadecanoyl-sn-glycerol 3-phosphate -> CoA + H+ + 1,2-diisopentadecanoyl-sn-glycerol 3-phosphate  (cytosol_0)
   Genes: fig|287.6632.peg.382

61. isopentadecanoyl-Diacylglycerol kinase, EC 2.7.1.107
   ATP + 1,2-Diisopentadecanoyl-sn-glycerol <-> ADP + 1,2-diisopentadecanoyl-sn-glycerol 3-phosphate  (cytosol_0)
   Genes: fig|287.6632.peg.1399

62. isopentadecanoyl-phosphatidate cytidylyltransferase, EC 2.7.7.41
   CTP + 1,2-diisopentadecanoyl-sn-glycerol 3-phosphate <-> PPi + H+ + CDP-1,2-diisopentadecanoylglycerol  (cytosol_0)
   Genes: fig|287.6632.peg.1350 or fig|287.6632.peg.2542

63. isopentadecanoyl-CDPdiacylglycerol:sn-glycerol-3-phosphate 3-phosphatidyltransferase, EC 2.7.8.5
   Glycerol-3-phosphate + CDP-1,2-diisopentadecanoylglycerol <-> CMP + Diisopentadecanoylphosphatidylglycerophosphate  (cytosol_0)
   Genes: fig|287.6632.peg.2487

64. isopentadecanoyl-Phosphatidylglycerophosphate phosphohydrolase, EC 3.1.3.27
   H2O + Diisopentadecanoylphosphatidylglycerophosphate -> Phosphate + H+ + Diisopentadecanoylphosphatidylglycerol  (cytosol_0)
   Genes: fig|287.6632.peg.935

65. isopentadecanoyl-CDPdiacylglycerol-serine O-phosphatidyltransferase, EC 2.7.8.8
   L-Serine + CDP-1,2-diisopentadecanoylglycerol -> CMP + 2 H+ + Diisopentadecanoylphosphatidylserine  (cytosol_0)
   Genes: fig|287.6632.peg.5005

66. isopentadecanoyl-phosphatidylserine decarboxylase, EC 4.1.1.65
   2 H+ + Diisopentadecanoylphosphatidylserine <-> CO2 + Diisopentadecanoylphosphatidylethanolamine  (cytosol_0)
   Genes: fig|287.6632.peg.5280

67. 2-methylbutanoyl-CoA:[acyl-carrier-protein] transferase, EC 2.3.1.0
   2-Methylbutyryl-CoA + ACP <-> CoA + H+ + 2-methylbutyryl-ACP  (cytosol_0)
   Genes: fig|287.6632.peg.226 or fig|287.6632.peg.2040

68. 4-methyl-3-oxo-hexanoyl-ACP:malonyl-[acyl-carrier-protein] C-acyltransferase (decarboxylating), EC 2.3.1.0
   Malonyl-acyl-carrierprotein- + 2-methylbutyryl-ACP -> CO2 + ACP + 4-methyl-3-oxo-hexanoyl-ACP  (cytosol_0)
   Genes: fig|287.6632.peg.1663 and (fig|287.6632.peg.3829 or fig|287.6632.peg.2044)

69. 2-methylpropionyl-CoA:[acyl-carrier-protein] transferase, EC 2.3.1.0
   Isobutyryl-CoA + ACP <-> CoA + H+ + isobutyryl-ACP  (cytosol_0)
   Genes: fig|287.6632.peg.226 or fig|287.6632.peg.2040

70. 2-methylpropionyl-ACP:malonyl-[acyl-carrier-protein] C-acyltransferase (decarboxylating), EC 2.3.1.0
   Malonyl-acyl-carrierprotein- + isobutyryl-ACP -> CO2 + ACP + 4-methyl-3-oxo-pentanoyl-ACP  (cytosol_0)
   Genes: fig|287.6632.peg.1663 and (fig|287.6632.peg.3829 or fig|287.6632.peg.2044)

71. 14-methyl-hexa-decanoyl-ACP:[acyl-carrier-protein] transferase, EC 2.3.1.0
   CoA + 2 H+ + 14-methyl-hexa-decanoyl-ACP <-> fa12coa + ACP  (cytosol_0)
   Genes: fig|287.6632.peg.226 or fig|287.6632.peg.2040

72. anteisoheptadecanoyl-1-acylglycerol-3-phosphate O-acyltransferase, EC 2.3.1.51
   fa12coa + 1-anteisoheptadecanoyl-sn-glycerol 3-phosphate -> CoA + H+ + 1,2-dianteisoheptadecanoyl-sn-glycerol 3-phosphate  (cytosol_0)
   Genes: fig|287.6632.peg.382

73. anteisoheptadecanoyl-Diacylglycerol kinase, EC 2.7.1.107
   ATP + 1,2-Dianteisoheptadecanoyl-sn-glycerol <-> ADP + 1,2-dianteisoheptadecanoyl-sn-glycerol 3-phosphate  (cytosol_0)
   Genes: fig|287.6632.peg.1399

74. anteisoheptadecanoyl-phosphatidate cytidylyltransferase, EC 2.7.7.41
   CTP + 1,2-dianteisoheptadecanoyl-sn-glycerol 3-phosphate <-> PPi + H+ + CDP-1,2-dianteisoheptadecanoylglycerol  (cytosol_0)
   Genes: fig|287.6632.peg.1350 or fig|287.6632.peg.2542

75. anteisoheptadecanoyl-CDPdiacylglycerol-serine O-phosphatidyltransferase, EC 2.7.8.8
   L-Serine + CDP-1,2-dianteisoheptadecanoylglycerol -> CMP + 2 H+ + Dianteisoheptadecanoylphosphatidylserine  (cytosol_0)
   Genes: fig|287.6632.peg.5005

76. anteisoheptadecanoyl-phosphatidylserine decarboxylase, EC 4.1.1.65
   2 H+ + Dianteisoheptadecanoylphosphatidylserine <-> CO2 + Dianteisoheptadecanoylphosphatidylethanolamine  (cytosol_0)
   Genes: fig|287.6632.peg.5280

77. anteisoheptadecanoyl-CDPdiacylglycerol:sn-glycerol-3-phosphate 3-phosphatidyltransferase, EC 2.7.8.5
   Glycerol-3-phosphate + CDP-1,2-dianteisoheptadecanoylglycerol <-> CMP + Dianteisoheptadecanoylphosphatidylglycerophosphate  (cytosol_0)
   Genes: fig|287.6632.peg.2487

78. anteisoheptadecanoyl-Phosphatidylglycerophosphate phosphohydrolase, EC 3.1.3.27
   H2O + Dianteisoheptadecanoylphosphatidylglycerophosphate -> Phosphate + H+ + Dianteisoheptadecanoylphosphatidylglycerol  (cytosol_0)
   Genes: fig|287.6632.peg.935

79. anteisoheptadecanoyl-cardiolipin synthase
   2 Dianteisoheptadecanoylphosphatidylglycerol -> Glycerol + Anteisoheptadecanoylcardiolipin (B. subtilis)  (cytosol_0)
   Genes: unknown gene

80. anteisoheptadecanoyl-glycerol-3-phosphate O-acyltransferase, EC 2.3.1.15
   Glycerol-3-phosphate + fa12coa -> CoA + 1-anteisoheptadecanoyl-sn-glycerol 3-phosphate  (cytosol_0)
   Genes: fig|287.6632.peg.1328

81. 12-methyl-tetra-decanoyl-ACP:[acyl-carrier-protein] transferase, EC 2.3.1.0
   CoA + 2 H+ + 12-methyl-tetra-decanoyl-ACP <-> fa4coa + ACP  (cytosol_0)
   Genes: fig|287.6632.peg.226 or fig|287.6632.peg.2040

82. anteisopentadecanoyl-glycerol-3-phosphate O-acyltransferase, EC 2.3.1.15
   Glycerol-3-phosphate + fa4coa -> CoA + 1-anteisopentadecanoyl-sn-glycerol 3-phosphate  (cytosol_0)
   Genes: fig|287.6632.peg.1328

83. anteisopentadecanoyl-1-acylglycerol-3-phosphate O-acyltransferase, EC 2.3.1.51
   fa4coa + 1-anteisopentadecanoyl-sn-glycerol 3-phosphate -> CoA + H+ + 1,2-dianteisopentadecanoyl-sn-glycerol 3-phosphate  (cytosol_0)
   Genes: fig|287.6632.peg.382

84. anteisopentadecanoyl-phosphatidate cytidylyltransferase, EC 2.7.7.41
   CTP + 1,2-dianteisopentadecanoyl-sn-glycerol 3-phosphate <-> PPi + H+ + CDP-1,2-dianteisopentadecanoylglycerol  (cytosol_0)
   Genes: fig|287.6632.peg.1350 or fig|287.6632.peg.2542

85. anteisopentadecanoyl-CDPdiacylglycerol-serine O-phosphatidyltransferase, EC 2.7.8.8
   L-Serine + CDP-1,2-dianteisopentadecanoylglycerol -> CMP + 2 H+ + Dianteisopentadecanoylphosphatidylserine  (cytosol_0)
   Genes: fig|287.6632.peg.5005

86. anteisopentadecanoyl-phosphatidylserine decarboxylase, EC 4.1.1.65
   2 H+ + Dianteisopentadecanoylphosphatidylserine <-> CO2 + Dianteisopentadecanoylphosphatidylethanolamine  (cytosol_0)
   Genes: fig|287.6632.peg.5280

87. anteisopentadecanoyl-CDPdiacylglycerol:sn-glycerol-3-phosphate 3-phosphatidyltransferase, EC 2.7.8.5
   Glycerol-3-phosphate + CDP-1,2-dianteisopentadecanoylglycerol <-> CMP + Dianteisopentadecanoylphosphatidylglycerophosphate  (cytosol_0)
   Genes: fig|287.6632.peg.2487

88. anteisopentadecanoyl-Phosphatidylglycerophosphate phosphohydrolase, EC 3.1.3.27
   H2O + Dianteisopentadecanoylphosphatidylglycerophosphate -> Phosphate + H+ + Dianteisopentadecanoylphosphatidylglycerol  (cytosol_0)
   Genes: fig|287.6632.peg.935

89. anteisopentadecanoyl-Diacylglycerol kinase, EC 2.7.1.107
   ATP + 1,2-Dianteisopentadecanoyl-sn-glycerol <-> ADP + 1,2-dianteisopentadecanoyl-sn-glycerol 3-phosphate  (cytosol_0)
   Genes: fig|287.6632.peg.1399

90. 12-methyl-tridecanoyl-ACP:[acyl-carrier-protein] transferase, EC 2.3.1.0
   CoA + 2 H+ + 12-methyl-tridecanoyl-ACP <-> fa1coa + ACP  (cytosol_0)
   Genes: fig|287.6632.peg.226 or fig|287.6632.peg.2040

91. isotetradecanoyl-1-acylglycerol-3-phosphate O-acyltransferase, EC 2.3.1.51
   fa1coa + 1-isotetradecanoyl-sn-glycerol 3-phosphate -> CoA + H+ + 1,2-diisotetradecanoyl-sn-glycerol 3-phosphate  (cytosol_0)
   Genes: fig|287.6632.peg.382

92. isotetradecanoyl-phosphatidate cytidylyltransferase, EC 2.7.7.41
   CTP + 1,2-diisotetradecanoyl-sn-glycerol 3-phosphate <-> PPi + H+ + CDP-1,2-diisotetradecanoylglycerol  (cytosol_0)
   Genes: fig|287.6632.peg.1350 or fig|287.6632.peg.2542

93. isotetradecanoyl-CDPdiacylglycerol-serine O-phosphatidyltransferase, EC 2.7.8.8
   L-Serine + CDP-1,2-diisotetradecanoylglycerol -> CMP + 2 H+ + Diisotetradecanoylphosphatidylserine  (cytosol_0)
   Genes: fig|287.6632.peg.5005

94. isotetradecanoyl-phosphatidylserine decarboxylase, EC 4.1.1.65
   2 H+ + Diisotetradecanoylphosphatidylserine <-> CO2 + Diisotetradecanoylphosphatidylethanolamine  (cytosol_0)
   Genes: fig|287.6632.peg.5280

95. isotetradecanoyl-CDPdiacylglycerol:sn-glycerol-3-phosphate 3-phosphatidyltransferase, EC 2.7.8.5
   Glycerol-3-phosphate + CDP-1,2-diisotetradecanoylglycerol <-> CMP + Diisotetradecanoylphosphatidylglycerophosphate  (cytosol_0)
   Genes: fig|287.6632.peg.2487

96. isotetradecanoyl-Phosphatidylglycerophosphate phosphohydrolase, EC 3.1.3.27
   H2O + Diisotetradecanoylphosphatidylglycerophosphate -> Phosphate + H+ + Diisotetradecanoylphosphatidylglycerol  (cytosol_0)
   Genes: fig|287.6632.peg.935

97. isotetradecanoyl-Diacylglycerol kinase, EC 2.7.1.107
   ATP + 1,2-Diisotetradecanoyl-sn-glycerol <-> ADP + 1,2-diisotetradecanoyl-sn-glycerol 3-phosphate  (cytosol_0)
   Genes: fig|287.6632.peg.1399

98. isotetradecanoyl-glycerol-3-phosphate O-acyltransferase, EC 2.3.1.15
   Glycerol-3-phosphate + fa1coa -> CoA + 1-isotetradecanoyl-sn-glycerol 3-phosphate  (cytosol_0)
   Genes: fig|287.6632.peg.1328

99. 15-methyl-hexa-decanoyl-ACP:[acyl-carrier-protein] transferase, EC 2.3.1.0
   CoA + 2 H+ + 15-methyl-hexa-decanoyl-ACP <-> fa11coa + ACP  (cytosol_0)
   Genes: fig|287.6632.peg.2040 or fig|287.6632.peg.226

100. isoheptadecanoyl-glycerol-3-phosphate O-acyltransferase, EC 2.3.1.15
   Glycerol-3-phosphate + fa11coa -> CoA + 1-isoheptadecanoyl-sn-glycerol 3-phosphate  (cytosol_0)
   Genes: fig|287.6632.peg.1328

101. isoheptadecanoyl-1-acylglycerol-3-phosphate O-acyltransferase, EC 2.3.1.51
   fa11coa + 1-isoheptadecanoyl-sn-glycerol 3-phosphate -> CoA + H+ + 1,2-diisoheptadecanoyl-sn-glycerol 3-phosphate  (cytosol_0)
   Genes: fig|287.6632.peg.382

102. isoheptadecanoyl-Diacylglycerol kinase, EC 2.7.1.107
   ATP + 1,2-Diisoheptadecanoyl-sn-glycerol <-> ADP + 1,2-diisoheptadecanoyl-sn-glycerol 3-phosphate  (cytosol_0)
   Genes: fig|287.6632.peg.1399

103. isoheptadecanoyl-phosphatidate cytidylyltransferase, EC 2.7.7.41
   CTP + 1,2-diisoheptadecanoyl-sn-glycerol 3-phosphate <-> PPi + H+ + CDP-1,2-diisoheptadecanoylglycerol  (cytosol_0)
   Genes: fig|287.6632.peg.1350 or fig|287.6632.peg.2542

104. isoheptadecanoyl-CDPdiacylglycerol-serine O-phosphatidyltransferase, EC 2.7.8.8
   L-Serine + CDP-1,2-diisoheptadecanoylglycerol -> CMP + 2 H+ + Diisoheptadecanoylphosphatidylserine  (cytosol_0)
   Genes: fig|287.6632.peg.5005

105. isoheptadecanoyl-phosphatidylserine decarboxylase, EC 4.1.1.65
   2 H+ + Diisoheptadecanoylphosphatidylserine <-> CO2 + Diisoheptadecanoylphosphatidylethanolamine  (cytosol_0)
   Genes: fig|287.6632.peg.5280

106. isoheptadecanoyl-CDPdiacylglycerol:sn-glycerol-3-phosphate 3-phosphatidyltransferase, EC 2.7.8.5
   Glycerol-3-phosphate + CDP-1,2-diisoheptadecanoylglycerol <-> CMP + Diisoheptadecanoylphosphatidylglycerophosphate  (cytosol_0)
   Genes: fig|287.6632.peg.2487

107. isoheptadecanoyl-Phosphatidylglycerophosphate phosphohydrolase, EC 3.1.3.27
   H2O + Diisoheptadecanoylphosphatidylglycerophosphate -> Phosphate + H+ + Diisoheptadecanoylphosphatidylglycerol  (cytosol_0)
   Genes: fig|287.6632.peg.935

108. isoheptadecanoyl-cardiolipin synthase
   2 Diisoheptadecanoylphosphatidylglycerol -> Isoheptadecanoylcardiolipin (B. subtilis) + Glycerol  (cytosol_0)
   Genes: unknown gene

109. 3-methylbutanoyl-CoA:[acyl-carrier-protein] transferase, EC 2.3.1.0
   Isovaleryl-CoA + ACP <-> CoA + H+ + isovaleryl-ACP  (cytosol_0)
   Genes: fig|287.6632.peg.226 or fig|287.6632.peg.2040

110. 3-methylbutanoyl-ACP:malonyl-[acyl-carrier-protein] C-acyltransferase (decarboxylating), EC 2.3.1.0
   Malonyl-acyl-carrierprotein- + isovaleryl-ACP -> CO2 + ACP + 5-methyl-3-oxo-hexanoyl-ACP  (cytosol_0)
   Genes: fig|287.6632.peg.1663 and (fig|287.6632.peg.3829 or fig|287.6632.peg.2044)

111. fatty-acyl-ACP synthase (n-C14:0ACP), mitochondrial
   Myristoyl-ACP + ACP + 2 NADP + CO2 + H2O -> 2 H+ + Dodecanoyl-ACP + 2 NADPH + Malonyl-acyl-carrierprotein-  (cytosol_0)
   Genes: unknown gene

112. 1-tetradecanoyl-sn-glycerol 3-phosphate O-acyltransferase (n-C12:0), EC 2.3.1.51
   H+ + Dodecanoyl-ACP + 1-dodecanoyl-sn-glycerol 3-phosphate -> ACP + 1,2-didodecanoyl-sn-glycerol 3-phosphate  (cytosol_0)
   Genes: fig|287.6632.peg.382

113. CDP-diacylglycerol synthetase (n-C12:0), EC 2.7.7.41
   CTP + 1,2-didodecanoyl-sn-glycerol 3-phosphate <-> PPi + H+ + CDP-1,2-didodecanoylglycerol  (cytosol_0)
   Genes: fig|287.6632.peg.1350 or fig|287.6632.peg.2542

114. Phosphatidylserine syntase (n-C12:0), EC 2.7.8.8
   L-Serine + CDP-1,2-didodecanoylglycerol -> CMP + 2 H+ + phosphatidylserine didodecanoyl  (cytosol_0)
   Genes: fig|287.6632.peg.5005

115. Phosphatidylserine decarboxylase (n-C12:0), EC 4.1.1.65
   2 H+ + phosphatidylserine didodecanoyl <-> CO2 + phosphatidylethanolamine didodecanoyl  (cytosol_0)
   Genes: fig|287.6632.peg.5280

116. Phosphatidylglycerol synthase (n-C12:0), EC 2.7.8.5
   Glycerol-3-phosphate + CDP-1,2-didodecanoylglycerol <-> CMP + Phosphatidylglycerophosphate didodecanoyl  (cytosol_0)
   Genes: fig|287.6632.peg.2487

117. phosphatidylglycerol phosphate phosphatase (n-C14:0), EC 3.1.3.27
   H2O + Phosphatidylglycerophosphate didodecanoyl -> Phosphate + H+ + Phosphatidylglycerol didodecanoyl  (cytosol_0)
   Genes: fig|287.6632.peg.935

118. diacylglycerol kinase (n-C12:0), EC 2.7.1.107
   ATP + 1,2-Diacyl-sn-glycerol didodecanoyl <-> ADP + 1,2-didodecanoyl-sn-glycerol 3-phosphate  (cytosol_0)
   Genes: fig|287.6632.peg.1399

119. glycerol-3-phosphate acyltransferase (C12:0), EC 2.3.1.15
   Glycerol-3-phosphate + Dodecanoyl-ACP -> ACP + 1-dodecanoyl-sn-glycerol 3-phosphate  (cytosol_0)
   Genes: fig|287.6632.peg.1328

120. Lysophospholipase L1 (2-acylglycerophosphotidate, n-C12:0) (periplasm), EC 3.1.1.5
   H2O + 1-dodecanoyl-sn-glycerol 3-phosphate <-> H+ + Glycerol-3-phosphate + ddca  (cytosol_0)
   Genes: fig|287.6632.peg.1699 or fig|287.6632.peg.328

121. Lysophospholipase L2 (2-acylglycerophosphotidate, n-C12:0), EC 3.1.1.5
   H2O + 2-dodecanoyl-sn-glycerol 3-phosphate <-> 2 H+ + Glycerol-3-phosphate + ddca  (cytosol_0)
   Genes: fig|287.6632.peg.1699 or fig|287.6632.peg.328

122. Lysophospholipase L2 (2-acylglycerophosphotidate, n-C18:1), EC 3.1.1.5
   H2O + 2-octadec-11-enoyl-sn-glycerol 3-phosphate <-> 2 H+ + Glycerol-3-phosphate + octadecenoate  (cytosol_0)
   Genes: fig|287.6632.peg.328 or fig|287.6632.peg.1699

123. Lysophospholipase L1 (2-acylglycerophosphotidate, n-C18:1) (periplasm), EC 3.1.1.5
   H2O + 1-octadec-11-enoyl-sn-glycerol 3-phosphate <-> 2 H+ + Glycerol-3-phosphate + octadecenoate  (cytosol_0)
   Genes: fig|287.6632.peg.328 or fig|287.6632.peg.1699

124. Lysophospholipase L1 (2-acylglycerophosphotidate, n-C16:0) (periplasm), EC 3.1.1.5
   H2O + 1-hexadecanoyl-sn-glycerol 3-phosphate <-> 2 H+ + Glycerol-3-phosphate + Palmitate  (cytosol_0)
   Genes: fig|287.6632.peg.328 or fig|287.6632.peg.1699

125. glycerol-3-phosphate acyltransferase (C18:0), EC 2.3.1.15
   H+ + Glycerol-3-phosphate + Octadecanoyl-ACP -> ACP + 1-octadecanoyl-sn-glycerol 3-phosphate  (cytosol_0)
   Genes: fig|287.6632.peg.1328

126. Lysophospholipase L1 (2-acylglycerophosphotidate, n-C18:0) (periplasm), EC 3.1.1.5
   H2O + 1-octadecanoyl-sn-glycerol 3-phosphate <-> H+ + Glycerol-3-phosphate + ocdca  (cytosol_0)
   Genes: fig|287.6632.peg.328 or fig|287.6632.peg.1699

127. Phosphatidylglycerol synthase (n-C16:0), EC 2.7.8.5
   Glycerol-3-phosphate + CDP-1,2-dihexadecanoylglycerol <-> CMP + Phosphatidylglycerophosphate dihexadecanoyl  (cytosol_0)
   Genes: fig|287.6632.peg.2487

128. phosphatidylglycerol phosphate phosphatase (n-C16:0), EC 3.1.3.27
   H2O + Phosphatidylglycerophosphate dihexadecanoyl -> Phosphate + H+ + Phosphatidylglycerol dihexadecanoyl  (cytosol_0)
   Genes: fig|287.6632.peg.935

129. Phosphatidylglycerol synthase (n-C18:1), EC 2.7.8.5
   Glycerol-3-phosphate + CDP-1,2-dioctadec-11-enoylglycerol <-> CMP + Phosphatidylglycerophosphate dioctadec-11-enoyl  (cytosol_0)
   Genes: fig|287.6632.peg.2487

130. phosphatidylglycerol phosphate phosphatase (n-C18:1), EC 3.1.3.27
   H2O + Phosphatidylglycerophosphate dioctadec-11-enoyl -> Phosphate + H+ + Phosphatidylglycerol dioctadec-11-enoyl  (cytosol_0)
   Genes: fig|287.6632.peg.935

131. Lysophospholipase L2 (2-acylglycerophosphotidate, n-C18:0), EC 3.1.1.5
   H2O + 2-octadecanoyl-sn-glycerol 3-phosphate <-> 2 H+ + Glycerol-3-phosphate + ocdca  (cytosol_0)
   Genes: fig|287.6632.peg.1699 or fig|287.6632.peg.328

132. sn-glycerol 3-phosphate:ubiquinone oxidoreductase, EC 1.1.5.3
   Glycerol-3-phosphate + Q <-> Glycerone-phosphate + QH2  (cytosol_0)
   Genes: fig|287.6632.peg.5318

133. sn-glycerol 3-phosphate:quinone oxidoreductase, EC 1.1.5.3
   Glycerol-3-phosphate + Chinone <-> Glycerone-phosphate + Quinol  (cytosol_0)
   Genes: fig|287.6632.peg.5318

134. Glycerone phosphate phosphohydrolase (alkaline optimum), EC 3.1.3.1, 3.1.3.2
   H2O + Glycerone-phosphate -> Phosphate + Glycerone  (cytosol_0)
   Genes: fig|287.6632.peg.1704

135. Lysophospholipase L2 (2-acylglycerophosphotidate, n-C16:1), EC 3.1.1.5
   H2O + 2-hexadec-9-enoyl-sn-glycerol 3-phosphate <-> 2 H+ + Glycerol-3-phosphate + hexadecenoate  (cytosol_0)
   Genes: fig|287.6632.peg.328 or fig|287.6632.peg.1699

136. glycerol-3-phosphate dehydrogenase (menaquinone-8), EC 1.1.99.5
   Glycerol-3-phosphate + Menaquinone 8 -> Glycerone-phosphate + Menaquinol 8  (cytosol_0)
   Genes: fig|287.6632.peg.1980 or fig|287.6632.peg.1420